One subsystem of KBase model GCF_000024985.1, a genome-scale metabolic model of Sphaerobacter thermophilus DSM 20745: 6 reactions and 9 genes.
The model file names no subsystems; reactions are grouped by the subsystem or pathway that their identifiers have in BiGG, VMH, KEGG or MetaCyc, so a group may be only a fragment of its pathway.

1. Cadmium-translocating P-type ATPase, EC 3.6.3.3, 3.6.3.46, 3.A.3.-.-
   H2O [cytosol] + ATP [cytosol] + Cd2+ [cytosol] → ADP [cytosol] + Phosphate [cytosol] + H+ [cytosol] + Cd2+ [extracellular space]
   Genes: STHE_RS15070 and STHE_RS14940 and STHE_RS09180

2. phosphate-transporting ATPase, EC 3.6.3.27, 3.A.1.7.-, 7.3.2.1
   H2O [cytosol] + ATP [cytosol] + Phosphate [extracellular space] ⇌ ADP [cytosol] + 2 Phosphate [cytosol] + H+ [cytosol]
   Genes: STHE_RS01800 and STHE_RS01780 and STHE_RS01790 and STHE_RS01795 and STHE_RS01785

3. zinc transport via ABC system, EC 3.A.1.15.-, 7.2.2.s
   H2O [cytosol] + ATP [cytosol] + Zn2+ [extracellular space] → ADP [cytosol] + Phosphate [cytosol] + Zn2+ [cytosol] + H+ [cytosol]
   Genes: STHE_RS14910

4. ATP phosphohydrolase (ferric-ion-transporting), EC 3.6.3.30, 7.2.2.e
   H2O [cytosol] + ATP [cytosol] + fe3 [extracellular space] → ADP [cytosol] + Phosphate [cytosol] + H+ [cytosol] + fe3 [cytosol]

5. Mercury (Hg+2) ABC transporter
   H2O [cytosol] + ATP [cytosol] + Hg2+ [cytosol] → ADP [cytosol] + Phosphate [cytosol] + H+ [cytosol] + Hg2+ [extracellular space]
   Genes: STHE_RS15070 and STHE_RS14940 and STHE_RS09180

6. Hydrogen sulfide oxidation
   Sulfate + H+ → 2 O2 + H2S  (cytosol)

Genes: STHE_RS15070, STHE_RS14940, STHE_RS09180, STHE_RS01800, STHE_RS01780, STHE_RS01790, STHE_RS01795, STHE_RS01785, STHE_RS14910

Subsystem: Inorganic Ion Transport and Metabolism